Agrobacterium_tumefaciens_str._C58_SEED_model (yw595/SEED): Pyruvate Alanine Serine Interconversions
Organism: Agrobacterium fabrum str. C58
4 reactions and 6 genes.

- L-Alanine + 3-Oxopropanoate ⇌ Pyruvate + beta-Alanine in the cytosol. L-Alanine:3-oxopropanoate aminotransferase (EC 2.6.1.18), encoded by (peg.1592) or (peg.3400) or (peg.3491).
- 2-Oxoglutarate + D-Alanine ⇌ Pyruvate + D-Glutamate in the cytosol. D-Alanine:2-oxoglutarate aminotransferase (EC 2.6.1.21), encoded by (peg.2435) or (peg.5098).
- L-Alanine + 3-Oxo-2-methylpropanoate ⇌ Pyruvate + L-3-Amino-isobutyrate in the cytosol. L-Alanine:3-oxopropanoate aminotransferase (EC 2.6.1.18), encoded by (peg.1592) or (peg.3400) or (peg.3491).
- L-Serine → NH3 + Pyruvate in the cytosol. L-serine ammonia-lyase (EC 4.3.1.15), encoded by peg.121.

Genes: peg.1592, peg.3400, peg.3491, peg.121, peg.2435, peg.5098